# Cardiolipin Biosynthesis CL(14:0/a-15:0/16:0/19:0) (SMP0221562)

Organism: Homo sapiens
Category: Metabolite Pathway / Metabolic

## Summary
Cardiolipin (CL) is an important component of the inner mitochondrial membrane where it constitutes about 20% of the total lipid composition. It is essential for the optimal function of numerous enzymes that are involved in mitochondrial energy metabolism (Wikipedia). Cardiolipin biosynthesis occurs mainly in the mitochondria, but there also exists an alternative synthesis route for CDP-diacylglycerol that takes place in the endoplasmic reticulum. This second route may supplement this pathway. All membrane-localized enzymes are coloured dark green in the image. First, dihydroxyacetone phosphate (or glycerone phosphate) from glycolysis is used by the cytosolic enzyme glycerol-3-phosphate dehydrogenase [NAD(+)] to synthesize sn-glycerol 3-phosphate. Second, the mitochondrial outer membrane enzyme glycerol-3-phosphate acyltransferase esterifies an acyl-group to the sn-1 position of sn-glycerol 3-phosphate to form 1-acyl-sn-glycerol 3-phosphate (lysophosphatidic acid or LPA). Third, the enzyme 1-acyl-sn-glycerol-3-phosphate acyltransferase converts LPA into phosphatidic acid (PA or 1,2-diacyl-sn-glycerol 3-phosphate) by esterifying an acyl-group to the sn-2 position of the glycerol backbone. PA is then transferred to the inner mitochondrial membrane to continue cardiolipin synthesis. Fourth, magnesium-dependent phosphatidate cytidylyltransferase catalyzes the conversion of PA into CDP-diacylglycerol. Fifth, CDP-diacylglycerol--glycerol-3-phosphate 3-phosphatidyltransferase synthesizes phosphatidylglycerophosphate (PGP). Sixth, phosphatidylglycerophosphatase and protein-tyrosine phosphatase dephosphorylates PGP to form phosphatidylglycerol (PG). Last, cardiolipin synthase catalyzes the synthesis of cardiolipin by transferring a phosphatidyl group from a second CDP-diacylglycerol to PG. It requires a divalent metal cation cofactor.

## Proteins
Glycerol-3-phosphate dehydrogenase [NAD(+)], cytoplasmic (GPD1, P21695); 1-Acyl-sn-glycerol-3-phosphate acyltransferase epsilon (AGPAT5, Q9NUQ2); Phosphatidate cytidylyltransferase 2 (CDS2, O95674); CDP-diacylglycerol--glycerol-3-phosphate 3-phosphatidyltransferase, mitochondrial (PGS1, Q32NB8); Phosphatidylglycerophosphatase and protein-tyrosine phosphatase 1 (PTPMT1, Q8WUK0); Cardiolipin synthase (CRLS1, Q9UJA2); Glycerol-3-phosphate acyltransferase

## Genes in the diagram
GPAM

## Metabolites
CDP-DG(14:0/18:1(9Z)); Coenzyme A; Cytidine monophosphate; Cytidine triphosphate; Dihydroxyacetone phosphate; Glycerol 3-phosphate; Hydrogen Ion; LysoPA(14:0/0:0); NAD; NADH; Oleoyl-CoA; PA(14:0/18:1(9Z)); PG(16:0/16:0); PGP(14:0/18:1(9Z)); Phosphate; Pyrophosphate; Tetradecanoyl-CoA ; Water

## Reactions among these elements
1. Dihydroxyacetone phosphate + NADH => Glycerol 3-phosphate + NAD; enzyme: Glycerol-3-phosphate dehydrogenase [NAD(+)], cytoplasmic (GPD1)
2. CDP-DG(14:0/18:1(9Z)) + Glycerol 3-phosphate => PGP(14:0/18:1(9Z)) + Cytidine monophosphate; enzyme: CDP-diacylglycerol--glycerol-3-phosphate 3-phosphatidyltransferase, mitochondrial
3. Tetradecanoyl-CoA  + Glycerol 3-phosphate => Coenzyme A + LysoPA(14:0/0:0); enzyme: Glycerol-3-phosphate acyltransferase (GPAM), glycerol-3-phosphate acyltransferase
4. LysoPA(14:0/0:0) + Oleoyl-CoA => Coenzyme A + PA(14:0/18:1(9Z)); enzyme: 1-Acyl-sn-glycerol-3-phosphate acyltransferase epsilon

## References
PMID 16678169, PMID 21173190, PMID 22409430, PMID 18238778, PMID 16460752, PMID 24549054, PMID 7772607, PMID 14702039, PMID 17974005